urea cycle in an organism or community that the file does not name
Subsystem of filtered-Reactions.tbl (DriesClose/Validation-PaRMMoSaHN), a genome-scale metabolic model of an organism or community that the file does not name. It holds 4 reactions and 5 genes.

1. Carbon-dioxide:ammonia ligase (ADP-forming,carbamate-phosphorylating) (rxn00113_c0), EC 6.3.4.16, 2.7.2.5
   H2O + CO2 + 2 ATP + NH3 -> Phosphate + 3 H+ + 2 ADP + Carbamoylphosphate  (cytosol)
   Genes: KDHFCO_05715
   KEGG R00149; MetaNetX MNXR96884

2. Carbamoyl-phosphate:L-ornithine carbamoyltransferase (rxn01019_c0), EC 2.1.3.3
   Carbamoylphosphate + Ornithine -> Phosphate + H+ + Citrulline  (cytosol)
   Genes: KDHFCO_09115 or KDHFCO_12000
   KEGG R01398; MetaNetX MNXR102137

3. L-Citrulline:L-aspartate ligase (AMP-forming) (rxn01434_c0), EC 6.3.4.5
   ATP + Citrulline + L-Aspartate -> PPi + 2 H+ + AMP + L-Argininosuccinate  (cytosol)
   Genes: KDHFCO_00740
   MetaNetX MNXR95949

4. 2-(Nomega-L-arginino)succinate arginine-lyase (fumarate-forming) (rxn00802_c0), EC 4.3.2.1
   L-Argininosuccinate <-> L-Arginine + Fumarate  (cytosol)
   Genes: KDHFCO_00745
   MetaNetX MNXR95948

Genes: KDHFCO_05715, KDHFCO_00745, KDHFCO_09115, KDHFCO_12000, KDHFCO_00740